One subsystem of SRR9274656.asm1 (Gibbons-Lab/2021_microbiome_course_data), a genome-scale metabolic model of an organism or community that the file does not name: 16 reactions and 12 genes.
The model file names no subsystems; reactions are grouped by the subsystem or pathway that their identifiers have in BiGG, VMH, KEGG or MetaCyc, so a group may be only a fragment of its pathway.

1. Acetyl-CoA C-acyltransferase (octanoyl-CoA) (r), EC 2.3.1.16, 2.3.1.9
   Acetyl-CoA + Octanoyl-CoA (n-C8:0CoA) ⇌ 3-Oxodecanoyl-CoA + CoA  (cytosol)
   Rhea 31087, 31088; KEGG R03778; MetaNetX MNXR95198

2. Acetyl-CoA carboxylase, EC 6.4.1.2
   Acetyl-CoA + ATP + Bicarbonate → ADP + H+ + Malonyl CoA + Phosphate  (cytosol)
   Genes: k141_28_172 or k141_28_568 or k141_41_75 or k141_41_77 or (k141_19_126 and k141_28_568) or (k141_28_566 and k141_28_568) or (k141_28_567 and k141_41_77) or (k141_28_568 and k141_41_75)
   Rhea 11308, 11309; KEGG R00742; MetaNetX MNXR95219

3. Malonyl-CoA-ACP transacylase, EC 2.3.1.-, 2.3.1.0, 2.3.1.39, 2.3.1.85, 2.3.1.86
   Acyl carrier protein + Malonyl CoA ⇌ CoA + Malonyl-[acyl-carrier protein]  (cytosol)
   Genes: k141_28_293 or (k141_13_131 and k141_28_293)
   KEGG R01626; MetaNetX MNXR101421

4. Acyl-CoA dehydrogenase (hexanoyl-CoA), EC 1.3.99.3
   FAD + Hexanoyl-CoA (n-C6:0CoA) ⇌ FADH2 + Trans-Hex-2-enoyl-CoA  (cytosol)
   Genes: k141_19_170
   MetaNetX MNXR95303

5. Acyl-CoA dehydrogenase (octanoyl-CoA), EC 1.3.3.6, 1.3.8.7, 1.3.8.8, 1.3.99.-, 1.3.99.3
   FAD + Octanoyl-CoA (n-C8:0CoA) ⇌ FADH2 + Trans-Oct-2-enoyl-CoA  (cytosol)
   Genes: k141_19_170
   Rhea 30943, 30944; KEGG R03777; MetaNetX MNXR95304

6. Acyl-CoA dehydrogenase (decanoyl-CoA), EC 1.3.99.3
   Decanoyl-CoA (n-C10:0CoA) + FAD ⇌ Trans-Dec-2-enoyl-CoA + FADH2  (cytosol)
   Genes: k141_19_170
   MetaNetX MNXR95298

7. Acyl-CoA dehydrogenase (dodecanoyl-CoA), EC 1.3.3.6, 1.3.8.7, 1.3.8.8, 1.3.99.-, 1.3.99.3
   Dodecanoyl-CoA (n-C12:0CoA) + FAD ⇌ Trans-Dodec-2-enoyl-CoA + FADH2  (cytosol)
   Genes: k141_19_170
   Rhea 31039, 31040; KEGG R03857; MetaNetX MNXR95299

8. Acyl-CoA dehydrogenase (tetradecanoyl-CoA), EC 1.3.3.6, 1.3.8.7, 1.3.8.8, 1.3.8.9, 1.3.99.-, 1.3.99.3
   FAD + Tetradecanoyl-CoA (n-C14:0CoA) ⇌ FADH2 + Trans-Tetradec-2-enoyl-CoA  (cytosol)
   Genes: k141_19_170
   Rhea 28358, 28359; KEGG R03990; MetaNetX MNXR95300

9. 3-cis-2-trans-enoyl-CoA isomerase, EC 5.3.3.8
   Tetradecenoyl-CoA (n-C14:1CoA) ⇌ Trans-Tetradec-2-enoyl-CoA  (cytosol)
   MetaNetX MNXR96940

10. Acyl-CoA dehydrogenase (hexadecanoyl-CoA), EC 1.3.3.6, 1.3.8.7, 1.3.8.8, 1.3.8.9, 1.3.99.-, 1.3.99.3
   FAD + Palmitoyl-CoA (n-C16:0CoA) ⇌ FADH2 + Trans-Hexadec-2-enoyl-CoA  (cytosol)
   Genes: k141_19_170
   Rhea 30747, 30748; KEGG R01279; MetaNetX MNXR95301

11. Acyl-CoA dehydrogenase (octadecanoyl-CoA)
   FAD + Stearoyl-CoA (n-C18:0CoA) ⇌ FADH2 + Trans-Octadec-2-enoyl-CoA  (cytosol)
   Genes: k141_19_170
   Rhea 40843, 40844; MetaNetX MNXR95317

12. Acetyl-CoA C-acyltransferase (3-oxovaleryl-CoA)
   Acetyl-CoA + Propanoyl-CoA ⇌ 3-Ocopentanoyl-CoA + CoA  (cytosol)
   MetaNetX MNXR105195

13. 3-hydroxyacyl-CoA dehydrogenase (3-hydroxyacyl-CoA dehydrogenase (3-oxovaleryl-CoA))
   3-Ocopentanoyl-CoA + H+ + NADH ⇌ 3-Hydroxypentoyl-CoA + NAD+  (cytosol)
   MetaNetX MNXR100745

14. Acetyl-CoA C-acyltransferase (butanoyl-CoA) (r), EC 2.3.1.16, 2.3.1.9
   Acetyl-CoA + Butanoyl-CoA ⇌ 3-Oxohexanoyl-CoA + CoA  (cytosol)
   Rhea 31111, 31112; KEGG R01177; MetaNetX MNXR95196

15. Acyl-CoA dehydrogenase (butanoyl-CoA), EC 1.3.3.6, 1.3.8.1, 1.3.8.7, 1.3.99.-, 1.3.99.3
   Butanoyl-CoA + FAD → Crotonoyl-CoA + FADH2  (cytosol)
   Genes: k141_19_170
   Rhea 24004, 24005; KEGG R01175; MetaNetX MNXR95302

16. Acyl-CoA dehydrogenase (butanoyl-CoA)
   Crotonoyl-CoA + FADH2 → Butanoyl-CoA + FAD  (cytosol)
   Genes: k141_19_167 or k141_19_168 or k141_19_170

Subsystem: Membrane Lipid Metabolism